Glycolysis / Gluconeogenesis in Streptococcus pyogenes serotype M6 (strain ATCC BAA-946 / MGAS10394)
Subsystem of Path2Models BMID000000141101, a genome-scale metabolic model of Streptococcus pyogenes serotype M6 (strain ATCC BAA-946 / MGAS10394). It holds 45 reactions and 59 genes.
The model assigns no subsystems; reactions are grouped by the KEGG pathway of their KEGG reaction, so a group may be only a fragment of its pathway. Arrows are two-way because the pipeline did not curate directions.

- D-fructofuranose 1,6-bisphosphate(4-) ⇌ D-glyceraldehyde 3-phosphate + glycerone phosphate in the intracellular. D-fructose-1,6-bisphosphate D-glyceraldehyde-3-phosphate-lyase (glycerone-phosphate-forming) (EC 4.1.2.13), encoded by M6_Spy1616 or MetaCyc_GHNO_1689_MONOMER.
- H(+) + NADH(2-) + 3-phosphonato-D-glyceroyl phosphate(4-) ⇌ D-glyceraldehyde 3-phosphate + NAD(+) + phosphate in the intracellular. D-glyceraldehyde-3-phosphate:NAD+ oxidoreductase (phosphorylating) (EC 1.2.1.12, 1.2.1.13, 1.2.1.59), encoded by M6_Spy0265 or MetaCyc_GHNO_315_MONOMER.
- glycerone phosphate ⇌ D-glyceraldehyde 3-phosphate in the intracellular. D-glyceraldehyde-3-phosphate aldose-ketose-isomerase (EC 5.3.1.1), encoded by M6_Spy0530 or MetaCyc_GHNO_586_MONOMER.
- H2O + NADP(+) + D-glyceraldehyde 3-phosphate ⇌ 2 H(+) + 3-phospho-D-glycerate + NADPH in the intracellular. D-glyceraldehyde 3-phosphate:NADP+ oxidoreductase (EC 1.2.1.9), encoded by M6_Spy1093 or MetaCyc_GHNO_1153_MONOMER.
- 3-phospho-D-glycerate ⇌ 2-phospho-D-glycerate in the intracellular. 2-Phospho-D-glycerate 2,3-phosphomutase (EC 5.4.2.1, 5.4.2.4), encoded by M6_Spy0518 or M6_Spy1190 or M6_Spy1497 or MetaCyc_GHNO_574_MONOMER or MetaCyc_GHNO_1250_MONOMER or MetaCyc_GHNO_1570_MONOMER.
- H2O + phosphoenolpyruvate ⇌ 2-phospho-D-glycerate in the intracellular. 2-phospho-D-glycerate hydro-lyase (phosphoenolpyruvate-forming) (EC 4.2.1.11), encoded by M6_Spy0576 or M6_Spy0577 or MetaCyc_GHNO_633_MONOMER or MetaCyc_GHNO_634_MONOMER.
- 3-phosphonato-D-glyceroyl phosphate(4-) + ADP ⇌ 3-phospho-D-glycerate + ATP in the intracellular. ATP:3-phospho-D-glycerate 1-phosphotransferase (EC 2.7.2.3), encoded by M6_Spy1610 or MetaCyc_GHNO_1683_MONOMER.
- 2 H(+) + 3-phospho-D-glycerate + 2 reduced ferredoxin ⇌ 2 oxidized ferredoxin + H2O + D-glyceraldehyde 3-phosphate in the intracellular. D-glyceraldehyde-3-phosphate:ferredoxin oxidoreductase (EC 1.2.7.5, 1.2.7.6), encoded by M6_Spy1093.
- H(+) + 3-phosphonato-D-glyceroyl phosphate(4-) + NADPH ⇌ NADP(+) + D-glyceraldehyde 3-phosphate + phosphate in the intracellular. D-glyceraldehyde-3-phosphate:NADP+ oxidoreductase (phosphorylating) (EC 1.2.1.13, 1.2.1.59), encoded by M6_Spy0265.
- H(+) + NADPH + acetaldehyde ⇌ ethanol + NADP(+) in the intracellular. Ethanol:NADP+ oxidoreductase (EC 1.1.1.1, 1.1.1.184, 1.1.1.191, 1.1.1.2, 1.1.1.21, 1.1.1.215, 1.1.1.263, 1.1.1.265, 1.1.1.283, 1.1.1.71, 1.1.1.72, 1.1.1.79, 1.1.1.91), encoded by M6_Spy0088 or M6_Spy0090 or M6_Spy0832 or M6_Spy0833.
- H(+) + NADH(2-) + acetaldehyde ⇌ ethanol + NAD(+) in the intracellular. ethanol:NAD+ oxidoreductase (EC 1.1.1.1, 1.1.1.6, 1.1.1.71, 1.1.1.78), encoded by M6_Spy0088 or M6_Spy0090 or M6_Spy0832 or M6_Spy0833 or MetaCyc_GHNO_122_MONOMER or MetaCyc_GHNO_124_MONOMER.
- 2 H(+) + 2 ferrocytochrome c + acetaldehyde ⇌ 2 ferricytochrome c + ethanol in the intracellular. ethanol:cytochrome c oxidoreductase (EC 1.1.2.8), encoded by M6_Spy0088 or M6_Spy0090 or M6_Spy0832 or M6_Spy0833.
- 2 H(+) + 2 a reduced cytochrome cL + acetaldehyde ⇌ ethanol + 2 Cytochrome cL in the intracellular. ethanol:cytochrome c oxidoreductase (EC 1.1.2.7), encoded by M6_Spy0088 or M6_Spy0090 or M6_Spy0832 or M6_Spy0833.
- H(+) + NADH(2-) + pyruvate ⇌ (S)-lactate + NAD(+) in the intracellular. (S)-Lactate:NAD+ oxidoreductase (EC 1.1.1.27), encoded by M6_Spy0869 or MetaCyc_GHNO_929_MONOMER.
- H(+) + NADH(2-) + Enzyme N6-(lipoyl)lysine ⇌ dihydrolipoylprotein + NAD(+) in the intracellular. enzyme N6-(dihydrolipoyl)lysine:NAD+ oxidoreductase (EC 1.8.1.4), encoded by M6_Spy0779 or M6_Spy0776 or M6_Spy0777 or M6_Spy0778.
- dihydrolipoylprotein + acetyl-CoA(4-) ⇌ CoA + [Dihydrolipoyllysine-residue acetyltransferase] S-acetyldihydrolipoyllysine in the intracellular. acetyl-CoA:enzyme N6-(dihydrolipoyl)lysine S-acetyltransferase (EC 2.3.1.12), encoded by M6_Spy0778 or M6_Spy0776 or M6_Spy0777 or M6_Spy0779.
- H(+) + [Dihydrolipoyllysine-residue acetyltransferase] S-acetyldihydrolipoyllysine + Thiamine diphosphate ⇌ 2-Hydroxyethyl-ThPP + Enzyme N6-(lipoyl)lysine in the intracellular. R03270 (EC 1.2.4.1), encoded by M6_Spy0776 or M6_Spy0777 or M6_Spy0778 or M6_Spy0779.
- H(+) + H(+) + pyruvate + Thiamine diphosphate ⇌ CO(2) + 2-Hydroxyethyl-ThPP in the intracellular. pyruvate:thiamin diphosphate acetaldehydetransferase (decarboxylating) (EC 1.2.4.1, 2.2.1.6, 4.1.1.1), encoded by M6_Spy0776 or M6_Spy0777 or M6_Spy0778 or M6_Spy0779 or MetaCyc_GHNO_836_MONOMER or MetaCyc_GHNO_837_MONOMER.
- H(+) + CO(2) + reduced ferredoxin + acetyl-CoA(4-) ⇌ CoA + oxidized ferredoxin + pyruvate in the intracellular. pyruvate:ferredoxin 2-oxidoreductase (CoA-acetylating) (EC 1.2.7.-, 1.2.7.1), encoded by M6_Spy0776 or M6_Spy0777 or M6_Spy0778 or M6_Spy0779 or M6_Spy1581 or M6_Spy1743.
- pyruvate + ATP ⇌ H(+) + ADP + phosphoenolpyruvate in the intracellular. ATP:pyruvate 2-O-phosphotransferase (EC 2.7.1.40), encoded by M6_Spy0975 or M6_Spy0688 or M6_Spy0794 or M6_Spy0795 or MetaCyc_GHNO_1035_MONOMER.
- CO(2) + ADP + phosphoenolpyruvate ⇌ ATP + oxaloacetate in the intracellular. ATP:oxaloacetate carboxy-lyase (transphosphorylating;phosphoenolpyruvate-forming) (EC 4.1.1.49), encoded by M6_Spy0526.
- H(+) + oxaloacetate + GTP ⇌ CO(2) + GDP(2-) + phosphoenolpyruvate in the intracellular. GTP:oxaloacetate carboxy-lyase (adding GTP;phosphoenolpyruvate-forming) (EC 4.1.1.32), encoded by M6_Spy0526.
- H(+) + CO(2) + phosphoenolpyruvate + IDP ⇌ ITP(3-) + oxaloacetate in the intracellular. ITP:oxaloacetate carboxy-lyase (adding ITP; phosphoenolpyruvate-forming) (EC 4.1.1.32, 4.1.1.49), encoded by M6_Spy0526.
- H(+) + D-fructofuranose 1,6-bisphosphate(4-) + ADP ⇌ ATP + beta-D-fructofuranose 6-phosphate(2-) in the intracellular. ATP:D-fructose-6-phosphate 1-phosphotransferase (EC 2.7.1.11), encoded by M6_Spy0976 or MetaCyc_GHNO_1036_MONOMER.
- beta-D-fructofuranose 6-phosphate(2-) ⇌ alpha-D-glucose 6-phosphate(2-) in the intracellular. alpha-D-Glucose 6-phosphate ketol-isomerase (EC 5.3.1.9), encoded by M6_Spy0219 or MetaCyc_GHNO_269_MONOMER.
- 2 H(+) + alpha-D-glucose 6-phosphate(2-) + Protein histidine ⇌ D-glucopyranose + Protein N(pi)-phospho-L-histidine in the intracellular. Protein-N(pai)-phosphohistidine:sugar N(pai)-phosphotransferase (EC 2.7.1.69), encoded by M6_Spy1698.
- 2 H(+) + arbutin 6-phosphate + Protein histidine ⇌ hydroquinone O-beta-D-glucopyranoside + Protein N(pi)-phospho-L-histidine in the intracellular. Protein-N(pai)-phosphohistidine:sugar N(pai)-phosphotransferase (EC 2.7.1.69), encoded by M6_Spy1698.
- 2 H(+) + salicin-6-phosphate + Protein histidine ⇌ salicin + Protein N(pi)-phospho-L-histidine in the intracellular. Protein-N(pai)-phosphohistidine:sugar N(pai)-phosphotransferase (EC 2.7.1.69), encoded by M6_Spy1698.
- alpha-D-glucose 6-phosphate(2-) ⇌ alpha-D-glucose 1-phosphate(2-) in the intracellular. alpha-D-Glucose 1-phosphate 1,6-phosphomutase (EC 5.4.2.10, 5.4.2.2, 5.4.2.5, 5.4.2.6, 5.4.2.8), encoded by M6_Spy0927 or MetaCyc_GHNO_987_MONOMER or MetaCyc_GHNO_1315_MONOMER.
- alpha-D-glucose 1,6-bisphosphate(4-) + alpha-D-glucose ⇌ 2 alpha-D-glucose 1-phosphate(2-) in the intracellular. D-Glucose-1-phosphate:D-glucose-1-phosphate 6-phosphotransferase (EC 2.7.1.41), encoded by M6_Spy0549.
- H2O + alpha-D-glucose 1-phosphate(2-) ⇌ phosphate + alpha-D-glucose in the intracellular. alpha-D-glucose-1-phosphate phosphohydrolase (EC 3.1.3.10), encoded by M6_Spy0549.
- H(+) + alpha-D-glucose 6-phosphate(2-) + ADP ⇌ ATP + alpha-D-glucose in the intracellular. ATP:alpha-D-glucose 6-phosphotransferase (EC 2.7.1.1, 2.7.1.2), encoded by M6_Spy1278 or M6_Spy1329.
- H2O + alpha-D-glucose 6-phosphate(2-) ⇌ phosphate + alpha-D-glucose in the intracellular. alpha-D-Glucose 6-phosphate phosphohydrolase (EC 3.1.3.9), encoded by M6_Spy1278 or M6_Spy1329.
- an oligophosphate + alpha-D-glucose ⇌ an oligophosphate + alpha-D-glucose 6-phosphate(2-) in the intracellular. Polyphosphate:D-glucose 6-phosphotransferase (EC 2.7.1.63), encoded by M6_Spy1278 or M6_Spy1329.
- beta-D-glucose + an oligophosphate ⇌ an oligophosphate + beta-D-glucose 6-phosphate(2-) in the intracellular. Polyphosphate:D-glucose 6-phosphotransferase (EC 2.7.1.63), encoded by M6_Spy1278 or M6_Spy1329.
- beta-D-fructofuranose 6-phosphate(2-) ⇌ beta-D-glucose 6-phosphate(2-) in the intracellular. D-glucose-6-phosphate aldose-ketose-isomerase (EC 5.3.1.9), encoded by M6_Spy0219 or MetaCyc_GHNO_269_MONOMER.
- H(+) + beta-D-glucose 6-phosphate(2-) + ADP ⇌ beta-D-glucose + ATP in the intracellular. ATP:beta-D-glucose 6-phosphotransferase (EC 2.7.1.1, 2.7.1.2), encoded by M6_Spy1278 or M6_Spy1329 or MetaCyc_GHNO_1338_MONOMER or MetaCyc_GHNO_1390_MONOMER.
- H(+) + AMP + beta-D-glucose 6-phosphate(2-) ⇌ beta-D-glucose + ADP in the intracellular. ADP:D-glucose 6-phosphotransferase (EC 2.7.1.147), encoded by M6_Spy1278 or M6_Spy1329.
- beta-D-glucose ⇌ alpha-D-glucose in the intracellular. D-glucose 1-epimerase (EC 5.1.3.3), no gene assigned.
- H(+) + AMP + alpha-D-glucose 6-phosphate(2-) ⇌ ADP + alpha-D-glucose in the intracellular. ADP:D-glucose 6-phosphotransferase (EC 2.7.1.147), encoded by M6_Spy1278 or M6_Spy1329.
- alpha-D-glucose 6-phosphate(2-) ⇌ beta-D-glucose 6-phosphate(2-) in the intracellular. alpha-D-Glucose 6-phosphate ketol-isomerase (EC 5.1.3.15, 5.3.1.9), encoded by M6_Spy0219.
- H2O + arbutin 6-phosphate ⇌ hydroquinone + beta-D-glucose 6-phosphate(2-) in the intracellular. Arbutin 6-phosphate glucohydrolase (EC 3.2.1.86), encoded by M6_Spy0500 or M6_Spy1054 or MetaCyc_GHNO_556_MONOMER.
- H2O + salicin-6-phosphate ⇌ salicyl alcohol + beta-D-glucose 6-phosphate(2-) in the intracellular. Salicin 6-phosphate glucohydrolase (EC 3.2.1.86), encoded by M6_Spy0500 or M6_Spy1054 or MetaCyc_GHNO_556_MONOMER.
- H2O + D-fructofuranose 1,6-bisphosphate(4-) ⇌ beta-D-fructofuranose 6-phosphate(2-) + phosphate in the intracellular. D-Fructose-1,6-bisphosphate 1-phosphohydrolase (EC 3.1.3.11), encoded by M6_Spy0976 or MetaCyc_GHNO_1581_MONOMER.
- H(+) + AMP + D-fructofuranose 1,6-bisphosphate(4-) ⇌ ADP + beta-D-fructofuranose 6-phosphate(2-) in the intracellular. ADP:D-fructose-6-phosphate 1-phosphotransferase (EC 2.7.1.146), encoded by M6_Spy0976.